output_orthofinder_from_LF82 (PaulineGHG/aucomana): adenine and adenosine salvage V
Organism: an organism or community that the file does not name
3 reactions and 3 genes.

1. adenosine deaminase
   adenosine + H+ + H2O → inosine + ammonium  (cytosol)
   Genes: EC042_1791

2. Inosine-guanosine kinase
   inosine + ATP → H+ + IMP + ADP  (cytosol)
   Genes: EC042_0515

3. Purine nucleoside phosphorylase deoD-type
   adenosine + phosphate ⇌ adenine + α-D-ribose-1-phosphate  (cytosol)
   Genes: EC042_4881